999409.3 (emmamglass/ProbioticsAndWomensHealth): Benzoate degradation
Organism: [Clostridium] clostridioforme 90B1
7 reactions and 14 genes.
The model file names no subsystems; reactions are grouped by the subsystem or pathway that their identifiers have in BiGG, VMH, KEGG or MetaCyc, so a group may be only a fragment of its pathway.
Identifiers like lacy:A4V08_29930 are KEGG genes, often of other species, which seem to stand in for this genome's matching genes.

1. 4-Carboxymuconolactone carboxy-lyase, EC 4.1.1.44
   4-Carboxymuconolactone + H+ → 3-oxoadipate-enol-lactone + CO2  (cytosol)
   Genes: lacy:A4V08_29930 or tpi:TREPR_3678 or rsc:RCFBP_11121 or vbc:C5Q97_18630

2. 4-Carboxymethylbut-3-en-4-olide enol-lactonohydrolase, EC 3.1.1.24
   3-oxoadipate-enol-lactone + H2O ⇌ 3-Oxoadipate + H+  (cytosol)
   Genes: cai:Caci_7870 or psyt:DSAG12_01232

3. (S)-3-Hydroxybutanoyl-CoA:NADP+ oxidoreductase, EC 1.1.1.157
   NADPH + H+ + Acetoacetyl-CoA ⇌ (S)-3-Hydroxybutyryl-CoA + NADP  (cytosol)
   Genes: cbol:CGC65_00470 or lacy:A4V08_31450 or lacy:A4V08_16635 or fpla:A4U99_06995

4. 2-Pyrone-4,6-dicarboxylate lactonohydrolase, EC 3.1.1.57
   2-Pyrone-4,6-dicarboxylate + H2O ⇌ 4-Carboxy-2-hydroxyhexa-2,4-dienedioate + H+  (cytosol)
   Genes: gmr:GmarT_08140

5. 4-Hydroxy-4-Methyl-2-Oxoglutarate Pyruvate-Lyase (Pyruvate-Forming), EC 4.1.3.17
   Parapyruvate ⇌ 2 Pyruvate  (cytosol)
   Genes: emar:D1013_11450 or hals:D7D81_06340

6. 4-Carboxy-4-Hydroxy-2-Oxoadipate Oxaloacetate-Lyase (Pyruvate-Forming), EC 4.1.3.17
   4-Carboxy-4-hydroxy-2-oxoadipate ⇌ Pyruvate + Oxaloacetate  (cytosol)
   Genes: emar:D1013_11450 or hals:D7D81_06340

7. rxn03896, EC 6.2.1.-
   Hexahydrobenzoic acid + ATP + CoA → Cyclohexane-1-carboxyl-CoA + PPi + AMP + H+  (cytosol)
   Genes: brk:CWS35_25010

Genes: lacy:A4V08_29930, tpi:TREPR_3678, rsc:RCFBP_11121, vbc:C5Q97_18630, cbol:CGC65_00470, lacy:A4V08_31450, lacy:A4V08_16635, fpla:A4U99_06995, gmr:GmarT_08140, cai:Caci_7870, psyt:DSAG12_01232, emar:D1013_11450, hals:D7D81_06340, brk:CWS35_25010